Path2Models BMID000000141782: Fructose and mannose metabolism
Organism: Methanoculleus marisnigri (strain ATCC 35101 / DSM 1498 / JR1)
12 reactions and 23 genes.
The model assigns no subsystems; reactions are grouped by the KEGG pathway of their KEGG reaction, so a group may be only a fragment of its pathway. Arrows are two-way because the pipeline did not curate directions.

1. D-fructose-1,6-bisphosphate D-glyceraldehyde-3-phosphate-lyase (glycerone-phosphate-forming) (MNXR2184_i), EC 4.1.2.13
   D-fructofuranose 1,6-bisphosphate(4-) <-> D-glyceraldehyde 3-phosphate + glycerone phosphate  (intracellular)
   Genes: MEMAR_RS06385 or MEMAR_RS06390 or MEMAR_RS06700 or fbp or MetaCyc_GH7L_1328_MONOMER or MetaCyc_GH7L_1329_MONOMER or MetaCyc_GH7L_1393_MONOMER

2. D-glyceraldehyde-3-phosphate aldose-ketose-isomerase (MNXR5115_i), EC 5.3.1.1
   glycerone phosphate <-> D-glyceraldehyde 3-phosphate  (intracellular)
   Genes: tpiA or MetaCyc_GH7L_1318_MONOMER

3. D-Fructose 1-phosphate D-glyceraldehyde-3-phosphate-lyase (MNXR2185_i), EC 4.1.2.13
   D-glyceraldehyde + glycerone phosphate <-> D-fructofuranose 1-phosphate(2-)  (intracellular)
   Genes: MEMAR_RS06385 or MEMAR_RS06390 or MEMAR_RS06700 or fbp or MetaCyc_GH7L_1328_MONOMER or MetaCyc_GH7L_1329_MONOMER or MetaCyc_GH7L_1393_MONOMER

4. L-Fuculose-1-phosphate lactaldehyde-lyase (MNXR2194_i), EC 4.1.2.17
   (S)-lactaldehyde + glycerone phosphate <-> L-fuculose 1-phosphate(2-)  (intracellular)
   Genes: MEMAR_RS08135 or MetaCyc_GH7L_1693_MONOMER

5. ATP:D-fructose-6-phosphate 1-phosphotransferase (MNXR39694_i), EC 2.7.1.11
   H(+) + D-fructofuranose 1,6-bisphosphate(4-) + ADP <-> ATP + beta-D-fructofuranose 6-phosphate(2-)  (intracellular)
   Genes: pfkA or MEMAR_RS06705 or fbp or MetaCyc_GH7L_944_MONOMER or MetaCyc_GH7L_1394_MONOMER

6. D-Fructose-1,6-bisphosphate 1-phosphohydrolase (MNXR39683_i), EC 3.1.3.11
   H2O + D-fructofuranose 1,6-bisphosphate(4-) <-> beta-D-fructofuranose 6-phosphate(2-) + phosphate  (intracellular)
   Genes: fbp or pfkA or MEMAR_RS06705

7. D-mannose-6-phosphate aldose-ketose-isomerase (MNXR35641_i), EC 5.3.1.8
   beta-D-fructofuranose 6-phosphate(2-) <-> D-mannopyranose 6-phosphate(2-)  (intracellular)
   Genes: MEMAR_RS03715 or MetaCyc_GH7L_775_MONOMER

8. D-mannose 6-phosphate 1,6-phosphomutase (MNXR4351_i), EC 5.4.2.8
   alpha-D-mannose 1-phosphate(2-) <-> D-mannopyranose 6-phosphate(2-)  (intracellular)
   Genes: glmM or MEMAR_RS12000 or MetaCyc_GH7L_2484_MONOMER

9. diphosphate:D-fructose-6-phosphate 1-phosphotransferase (MNXR39690_i), EC 2.7.1.90
   H(+) + D-fructofuranose 1,6-bisphosphate(4-) + phosphate <-> diphosphate(3-) + beta-D-fructofuranose 6-phosphate(2-)  (intracellular)
   Genes: pfkA or MEMAR_RS06705 or fbp

10. GTP:alpha-D-mannose-1-phosphate guanylyltransferase (MNXR3412_i), EC 2.7.7.13
   H(+) + GTP + alpha-D-mannose 1-phosphate(2-) <-> diphosphate(3-) + GDP-alpha-D-mannose  (intracellular)
   Genes: MEMAR_RS03715 or MEMAR_RS09835 or MetaCyc_GH7L_775_MONOMER

11. GDP:D-mannose-1-phosphate guanylyltransferase (MNXR55693_i), EC 2.7.7.22
   H(+) + GDP-alpha-D-mannose + phosphate <-> H(+) + GDP(2-) + alpha-D-mannose 1-phosphate(2-)  (intracellular)
   Genes: MEMAR_RS03715 or MEMAR_RS09835 or MetaCyc_GH7L_775_MONOMER

12. GDP-D-mannose:NAD+ 6-oxidoreductase (MNXR6837_i), EC 1.1.1.132
   H2O + 2 NAD(+) + GDP-alpha-D-mannose <-> 3 H(+) + 2 NADH(2-) + GDP-D-mannuronate  (intracellular)
   Genes: MetaCyc_GH7L_1635_MONOMER or MetaCyc_GH7L_2357_MONOMER